One subsystem of AGORA2 Streptococcus agalactiae MRI Z1 217, a genome-scale metabolic model of Streptococcus agalactiae MRI Z1 217, version 2.01: 5 reactions and 10 genes.

1. acetolactate decarboxylase, EC 4.1.1.5
   (S)-2-Acetolactate + H+ → (R)-Acetoin + CO2  (cytosol)
   Genes: SAG0165_RS22140 or WP_000005476.1

2. acetoin dehydrogenase complex, EC 2.3.1.190
   (R)-Acetoin + CoA + NAD+ ⇌ Acetaldehyde + Acetyl-CoA + H+ + NADH  (cytosol)
   Genes: SAG0165_RS13920 and SAG0165_RS13915 and SAG0165_RS13930 and SAG0165_RS13925

3. R R butanediol dehydrogenase, EC 1.1.1.4
   R R 2 3 Butanediol + NAD+ ⇌ (R)-Acetoin + H+ + NADH  (cytosol)
   Genes: SAG0165_RS24475

4. acetoacetyl-CoA reductase reversible
   Acetoacetyl-CoA + H+ + NADPH → (S)-3-hydroxybutanoyl-CoA(4-) + NADP+  (cytosol)
   Genes: (SAG0165_RS13555 or WP_000153120.1) or (SAG0165_RS13555 or WP_000153120.1)

5. succinate-semialdehyde dehydrogenase (NAD), reversible, EC 1.2.1.16, 1.2.1.24
   H2O + NAD+ + Succinic semialdehyde ⇌ 2 H+ + NADH + Succinate  (cytosol)
   Genes: SAG0165_RS13425

Genes: SAG0165_RS22140, WP_000005476.1, SAG0165_RS13920, SAG0165_RS13915, SAG0165_RS13930, SAG0165_RS13925, SAG0165_RS24475, SAG0165_RS13555, WP_000153120.1, SAG0165_RS13425

Subsystem: Butanoate metabolism